Ubiquinone and other terpenoid-quinone biosynthesis in Salmonella enterica subsp enterica serovar Agona str 57 A 08
Subsystem of AGORA2 Salmonella enterica subsp enterica serovar Agona str 57 A 08, a genome-scale metabolic model of Salmonella enterica subsp enterica serovar Agona str 57 A 08, version 2.01. It holds 23 reactions and 19 genes.

1. oxidoreductase (2OMMBOX), EC 1.14.13.-
   2-Octaprenyl-3-methyl-6-methoxy-1,4-benzoquinone + NADPH + O2 => H2O + NADP+ + 2-Octaprenyl-3-methyl-5-hydroxy-6-methoxy-1,4-benzoquinone  (cytosol)
   Genes: 1265656.3.2351_16.peg or 1265656.3.2352_16.peg

2. 3-demethylubiquinone-9 3-o-methyltransferase (DMQMT2), EC 2.1.1.64
   S-Adenosyl-L-methionine + 2-Octaprenyl-3-methyl-5-hydroxy-6-methoxy-1,4-benzoquinone <=> S-Adenosyl-L-homocysteine + Ubiquinone-8  (cytosol)
   Genes: 1265656.3.1746_11.peg or 1265656.3.1746_11.peg or 1265656.3.4429_11.peg or 1265656.3.4429_11.peg

3. S-adenosylmethione:2-demthylmenaquinone methyltransferase (menaquinone 8) (AMMQT8r)
   2-Demethylmenaquinone 8 + S-Adenosyl-L-methionine <=> S-Adenosyl-L-homocysteine + H+ + Menaquinone 8  (cytosol)
   Genes: 1265656.3.2136.peg

4. S-adenosylmethione:2-demthylmenaquinole methyltransferase (menaquinone 8) (AMMQLT8), EC 2.1.1.163
   2-Demethylmenaquinol 8 + S-Adenosyl-L-methionine => S-Adenosyl-L-homocysteine + H+ + Menaquinol 8  (cytosol)

5. Chorismate pyruvate lyase (CHRPL), EC 4.1.3.40
   chorismate => 4-hydroxybenzoate + Pyruvate  (cytosol)
   Genes: 1265656.3.3697_1.peg

6. Hydroxybenzoate octaprenyltransferase (HBZOPT), EC 2.5.1.39
   4-hydroxybenzoate + all-trans-Octaprenyl diphosphate => 3-Octaprenyl-4-hydroxybenzoate + Diphosphate  (cytosol)
   Genes: 1265656.3.3695_4.peg or 1265656.3.3696_4.peg

7. Octaprenyl-hydroxybenzoate decarboxylase (OPHBDC), EC 4.1.1.-
   3-Octaprenyl-4-hydroxybenzoate + H+ => 2-Octaprenylphenol + CO2  (cytosol)
   Genes: 1265656.3.2128_6.peg

8. R04987 (NOPHMO), EC 1.14.13.-
   2-Octaprenylphenol + H+ + NADPH + O2 => 2-Octaprenyl-6-hydroxyphenol + H2O + NADP+  (cytosol)
   Genes: 1265656.3.878.peg

9. 2-octaprenyl-6-hydroxyphenol methylase (OHPHM), EC 2.1.1.222, 2.1.1.64
   2-Octaprenyl-6-hydroxyphenol + S-Adenosyl-L-methionine => 2-Octaprenyl-6-methoxyphenol + S-Adenosyl-L-homocysteine + H+  (cytosol)
   Genes: 1265656.3.1746_11.peg or 1265656.3.1746_11.peg or 1265656.3.4429_11.peg or 1265656.3.4429_11.peg

10. 2-octaprenyl-6-methoxyphenol hydroxylase (2OMPHH), EC 1.14.13.-
   2-Octaprenyl-6-methoxyphenol + O2 => 2-Octaprenyl-6-methoxy-1,4-benzoquinone + H2O  (cytosol)
   Genes: 1265656.3.880.peg

11. 2-octaprenyl-6-methoxyphenol hydroxylase (anaerobic) (OMPHHX3), EC 1.14.13.-
   2-Octaprenyl-6-methoxyphenol + 2 ATP + 3 H2O + NAD+ => 2-Octaprenyl-6-methoxy-1,4-benzoquinol + 2 ADP + 3 H+ + NADH + 2 phosphate  (cytosol)

12. 2-Octaprenyl-6-methoxy-benzoquinol methylase (OMBZLM), EC 2.1.1.201
   2-Octaprenyl-6-methoxy-1,4-benzoquinol + S-Adenosyl-L-methionine => 2-Octaprenyl-3-methyl-6-methoxy- 1,4-benzoquinol + S-Adenosyl-L-homocysteine + H+  (cytosol)

13. 2-Octaprenyl-3-methyl-6-methoxy-1,4-benzoquinol hydroxylase (anaerobic) (OMMBLHX3), EC 1.14.13.-
   2-Octaprenyl-3-methyl-6-methoxy- 1,4-benzoquinol + 2 ATP + 3 H2O + NAD+ => 2-Octaprenyl-3-methyl-5-hydroxy-6-methoxy-1,4-benzoquinol + 2 ADP + 3 H+ + NADH + 2 phosphate  (cytosol)

14. 3-Dimethylubiquinonol 3-methyltransferase (DMQMT), EC 2.1.1.64
   2-Octaprenyl-3-methyl-5-hydroxy-6-methoxy-1,4-benzoquinol + S-Adenosyl-L-methionine => S-Adenosyl-L-homocysteine + H+ + Ubiquinol-8  (cytosol)

15. 2-Octaprenylphenol hydroxylase (anaerobic) (OPHHX3)
   2-Octaprenylphenol + 2 ATP + 3 H2O + NAD+ => 2-Octaprenyl-6-hydroxyphenol + 2 ADP + 3 H+ + NADH + 2 phosphate  (cytosol)

16. isochorismate synthase (ICHORS), EC 5.4.99.6
   chorismate <=> Isochorismate  (cytosol)
   Genes: 1265656.3.1711.peg

17. 2-succinyl-5-enolpyruvyl-6-hydroxy-3-cyclohexene-1-carboxylic-acid synthase (SEPHCHS), EC 2.2.1.9
   2-Oxoglutarate + H+ + Isochorismate => 2-Succinyl-5-enolpyruvyl-6-hydroxy-3-cyclohexene-1-carboxylate + CO2  (cytosol)
   Genes: 1265656.3.1712.peg

18. 2-succinyl-6-hydroxy-2,4-cyclohexadiene-1-carboxylate synthase (SHCHCS3), EC 4.2.99.20
   2-Succinyl-5-enolpyruvyl-6-hydroxy-3-cyclohexene-1-carboxylate => 2-Succinyl-6-hydroxy-2,4-cyclohexadiene-1-carboxylate + Pyruvate  (cytosol)
   Genes: 1265656.3.1713.peg

19. O-succinylbenzoate-CoA synthase (SUCBZS), EC 4.2.1.-
   2-Succinyl-6-hydroxy-2,4-cyclohexadiene-1-carboxylate => H2O + o-Succinylbenzoate  (cytosol)
   Genes: 1265656.3.1715.peg

20. o-succinylbenzoate-CoA ligase (SUCBZL), EC 6.2.1.26
   ATP + CoA + o-Succinylbenzoate => AMP + Diphosphate + O-Succinylbenzoyl-CoA  (cytosol)
   Genes: 1265656.3.1716.peg

21. 1,4-dihydroxy-2-naphthoyl-CoA synthase (DHNAS)
   H+ + O-Succinylbenzoyl-CoA => 1,4-Dihydroxy-2-naphthoyl-CoA + H2O  (cytosol)
   Genes: SA57_RS08055

22. naphthoate synthase (NPHS), EC 4.1.3.36
   O-Succinylbenzoyl-CoA => CoA + 1,4-Dihydroxy-2-naphthoate  (cytosol)
   Genes: 1265656.3.1714.peg

23. 1,4-dihydroxy-2-naphthoate octaprenyltransferase (DHNAOT)
   1,4-Dihydroxy-2-naphthoate + all-trans-Octaprenyl diphosphate => 2-Demethylmenaquinone 8 + CO2 + H+ + Diphosphate  (cytosol)
   Genes: 1265656.3.3485.peg